Pathway: Chlorocyclohexane and chlorobenzene degradation - Bradyrhizobium japonicum USDA 6
KEGG pathway bju00361
Organism: Bradyrhizobium japonicum USDA 6 (Prokaryotes > Bacteria > Alphaproteobacteria > Bradyrhizobium)
Projected from a reference pathway through KEGG orthologs, so not all of it need apply to this organism.
Only part of this genome's gene assignments is listed here.
Class: Metabolism > Xenobiotics biodegradation and metabolism

## Reactions
* 2-Chloromaleylacetate => 2-Maleylacetate. 2-Chloromaleylacetate + NADH <=> 2-Maleylacetate + NAD+ + Cl- (R05355, EC 1.3.1.32). Catalysed by maleylacetate reductase: BJ6T_10210.
* 1,3,4,6-Tetrachloro-1,4-cyclohexadiene => 2,4,5-Trichloro-2,5-cyclohexadiene-1-ol. 1,3,4,6-Tetrachloro-1,4-cyclohexadiene + H2O <=> 2,4,5-Trichloro-2,5-cyclohexadiene-1-ol + Hydrochloric acid (R05369, EC 3.8.1.5). Catalysed by haloalkane dehalogenase: BJ6T_62180.
* 2,4,5-Trichloro-2,5-cyclohexadiene-1-ol => 2,5-Dichloro-2,5-cyclohexadiene-1,4-diol. 2,4,5-Trichloro-2,5-cyclohexadiene-1-ol + H2O <=> 2,5-Dichloro-2,5-cyclohexadiene-1,4-diol + Hydrochloric acid (R05370, EC 3.8.1.5). Catalysed by haloalkane dehalogenase: BJ6T_62180.
* 2,5-Dichloro-carboxymethylenebut-2-en-4-olide => 2,5-Dichloro-4-oxohex-2-enedioate. 2,5-Dichloro-carboxymethylenebut-2-en-4-olide + H2O <=> 2,5-Dichloro-4-oxohex-2-enedioate (R06835, EC 3.1.1.45). Catalysed by carboxymethylenebutenolidase: BJ6T_18560.
* 2,5-Dichloro-4-oxohex-2-enedioate => 2-Chloro-3-oxoadipate. 2,5-Dichloro-4-oxohex-2-enedioate + 2 NADH + 2 H+ <=> 2-Chloro-3-oxoadipate + Hydrochloric acid + 2 NAD+ (R06848, EC 1.3.1.32). Catalysed by maleylacetate reductase: BJ6T_10210.
* Chloroacetic acid => Glycolate. Chloroacetic acid + H2O <=> Glycolate + Hydrochloric acid (R05287, EC 3.8.1.2). Catalysed by 2-haloacid dehalogenase: BJ6T_54470.
* cis-2-Chloro-4-carboxymethylenebut-2-en-1,4-olide => 2-Chloromaleylacetate. cis-2-Chloro-4-carboxymethylenebut-2-en-1,4-olide + H2O <=> 2-Chloromaleylacetate (R05511, EC 3.1.1.45). Catalysed by carboxymethylenebutenolidase: BJ6T_18560.
* trans-4-Carboxymethylenebut-2-en-4-olide => 2-Maleylacetate. trans-4-Carboxymethylenebut-2-en-4-olide + H2O <=> 2-Maleylacetate (R06838, EC 3.1.1.45). Catalysed by carboxymethylenebutenolidase: BJ6T_18560.
* 2,4-Dichlorophenoxyacetate => 2,4-Dichlorophenol. 2,4-Dichlorophenoxyacetate + 2-Oxoglutarate + Oxygen <=> 2,4-Dichlorophenol + Glyoxylate + Succinate + CO2 (R05419, EC 1.14.11.-). Catalysed by 2,4-dichlorophenoxyacetate dioxygenase: BJ6T_83520.
* 4-Chlorophenoxyacetate => 4-Chlorophenol. 4-Chlorophenoxyacetate + 2-Oxoglutarate + Oxygen <=> 4-Chlorophenol + Glyoxylate + Succinate + CO2 (R05493, EC 1.14.11.-). Catalysed by 2,4-dichlorophenoxyacetate dioxygenase: BJ6T_83520.
* cis-4-Carboxymethylenebut-2-en-4-olide => 2-Maleylacetate. cis-4-Carboxymethylenebut-2-en-4-olide + H2O <=> 2-Maleylacetate (R03893, EC 3.1.1.45). Catalysed by carboxymethylenebutenolidase: BJ6T_18560.
* Protoanemonin => cis-Acetylacrylate. Protoanemonin + H2O <=> cis-Acetylacrylate (R05510, EC 3.1.1.45). Catalysed by carboxymethylenebutenolidase: BJ6T_18560.
* beta-1,2,3,4,5,6-Hexachlorocyclohexane => beta-2,3,4,5,6-Pentachlorocyclohexanol. beta-1,2,3,4,5,6-Hexachlorocyclohexane + H2O <=> beta-2,3,4,5,6-Pentachlorocyclohexanol + Hydrochloric acid (R07669, EC 3.8.1.5). Catalysed by haloalkane dehalogenase: BJ6T_62180.
* beta-2,3,4,5,6-Pentachlorocyclohexanol => beta-2,3,5,6-Tetrachloro-1,4-cyclohexanediol. beta-2,3,4,5,6-Pentachlorocyclohexanol + H2O <=> beta-2,3,5,6-Tetrachloro-1,4-cyclohexanediol + Hydrochloric acid (R07670, EC 3.8.1.5). Catalysed by haloalkane dehalogenase: BJ6T_62180.
* 2,3,5-Trichlorodienelactone => 2,3,5-Trichloromaleylacetate. 2,3,5-Trichlorodienelactone + H2O <=> 2,3,5-Trichloromaleylacetate (R09136, EC 3.1.1.45). Catalysed by carboxymethylenebutenolidase: BJ6T_18560.
* 2,3,5-Trichloromaleylacetate => 2,4-Dichloro-3-oxoadipate. 2,3,5-Trichloromaleylacetate + 2 NADH + 2 H+ <=> 2,4-Dichloro-3-oxoadipate + 2 NAD+ + Hydrochloric acid (R09137, EC 1.3.1.32). Catalysed by maleylacetate reductase: BJ6T_10210.
* 2,3,5-Trichloromaleylacetate => 2,4-Dichloro-3-oxoadipate. 2,3,5-Trichloromaleylacetate + 2 NADPH + 2 H+ <=> 2,4-Dichloro-3-oxoadipate + 2 NADP+ + Hydrochloric acid (R09138, EC 1.3.1.32). Catalysed by maleylacetate reductase: BJ6T_10210.
